One subsystem of Roseibacterium-elongatum (paromita98/RECONSTRUCTION-OF-GENOME-SCALE-METABOLIC-MODEL), a genome-scale metabolic model of Roseicyclus elongatus: 3 reactions and 1 gene.

reaction | equation | compartment | EC | gene rule | PMID
L-Cysteine:2-oxoglutarate aminotransferase | 2-Oxoglutarate + L-Cysteine <=> L-Glutamate + Mercaptopyruvate | cytosol | 2.6.1.1 | NZ_CP004372_1_1245888_1247066 | -
3-mercaptopyruvate:cyanide sulfurtransferase | Mercaptopyruvate + HCN <=> H+ + Pyruvate + Thiocyanate | cytosol | 2.8.1.2 | - | -
Mercaptoethanol:cyanide sulfurtransferase | HCN + Thioglycol <=> H+ + Ethanol + Thiocyanate | cytosol | 2.8.1.2 | - | -

Subsystem: L-cysteine degradation III